One subsystem of EMBL GEMs Butyrivibrio crossotus DSM 2876, a genome-scale metabolic model of Butyrivibrio crossotus DSM 2876: 21 reactions and 25 genes.
The model file names no subsystems; reactions are grouped by the subsystem or pathway that their identifiers have in BiGG, VMH, KEGG or MetaCyc, so a group may be only a fragment of its pathway.

1. 3-deoxy-D-arabino-heptulosonate 7-phosphate synthetase, EC 2.5.1.54
   D-Erythrose 4-phosphate + H2O + Phosphoenolpyruvate → 2-Dehydro-3-deoxy-D-arabino-heptonate 7-phosphate + Phosphate  (cytosol)
   Genes: WP_040331825.1

2. 3-dehydroquinate synthase, EC 4.2.3.4
   2-Dehydro-3-deoxy-D-arabino-heptonate 7-phosphate → 3-Dehydroquinate + Phosphate  (cytosol)
   Genes: aroB or NQ527_RS05920

3. 3-dehydroquinate dehydratase, irreversible, EC 4.2.1.10
   3-Dehydroquinate → 3-Dehydroshikimate + H2O  (cytosol)
   Genes: aroQ

4. Shikimate dehydrogenase, EC 1.1.1.282
   3-Dehydroshikimate + H+ + NADPH ⇌ NADP+ + Shikimate  (cytosol)
   Genes: aroE

5. Shikimate kinase, EC 2.7.1.71
   ATP + Shikimate → ADP + H+ + Shikimate 5-phosphate  (cytosol)
   Genes: NQ527_RS00680 or NQ527_RS05920

6. 3-phosphoshikimate 1-carboxyvinyltransferase, EC 2.5.1.19
   Phosphoenolpyruvate + Shikimate 5-phosphate ⇌ 5-O-(1-Carboxyvinyl)-3-phosphoshikimate + Phosphate  (cytosol)
   Genes: aroA

7. Chorismate synthase, EC 4.2.3.5
   5-O-(1-Carboxyvinyl)-3-phosphoshikimate → Chorismate + Phosphate  (cytosol)
   Genes: aroC

8. Anthranilate synthase, EC 4.1.3.27
   Chorismate + L-Glutamine → Anthranilate + L-Glutamate + H+ + Pyruvate  (cytosol)
   Genes: NQ527_RS02625 or NQ527_RS10110 or (NQ527_RS10110 and trpE)

9. Anthranilate phosphoribosyltransferase, EC 2.4.2.18
   Anthranilate + 5-Phospho-alpha-D-ribose 1-diphosphate → Diphosphate + N-(5-Phospho-D-ribosyl)anthranilate  (cytosol)
   Genes: trpD or NQ527_RS10110

10. Phosphoribosylanthranilate isomerase (irreversible), EC 5.3.1.24
   N-(5-Phospho-D-ribosyl)anthranilate → 1-(2-Carboxyphenylamino)-1-deoxy-D-ribulose 5-phosphate  (cytosol)
   Genes: NQ527_RS10095

11. Indole-3-glycerol-phosphate synthase, EC 4.1.1.48
   1-(2-Carboxyphenylamino)-1-deoxy-D-ribulose 5-phosphate + H+ → C'-(3-Indolyl)-glycerol 3-phosphate + CO2 + H2O  (cytosol)
   Genes: trpC

12. Tryptophan synthase (indoleglycerol phosphate), EC 4.2.1.20
   C'-(3-Indolyl)-glycerol 3-phosphate + L-Serine → Glyceraldehyde 3-phosphate + H2O + L-Tryptophan  (cytosol)
   Genes: trpA and trpB

13. Tryptophan synthase (indoleglycerol phosphate), EC 4.2.1.20
   C'-(3-Indolyl)-glycerol 3-phosphate → Glyceraldehyde 3-phosphate + Indole  (cytosol)
   Genes: trpA

14. Tryptophan synthase (indole), EC 4.2.1.20
   Indole + L-Serine → H2O + L-Tryptophan  (cytosol)
   Genes: trpB

15. Phenylalanine transaminase, EC 2.6.1.9
   2-Oxoglutarate + L-Phenylalanine ⇌ L-Glutamate + Phenylpyruvate  (cytosol)
   Genes: NQ527_RS08695 or NQ527_RS01180 or WP_005602733.1 or hisH or WP_005603078.1 or NQ527_RS03240 or NQ527_RS09495

16. Tyrosine transaminase, EC 2.6.1.1, 2.6.1.5, 2.6.1.57
   2-Oxoglutarate + L-Tyrosine ⇌ 3-(4-Hydroxyphenyl)pyruvate + L-Glutamate  (cytosol)
   Genes: NQ527_RS01180 or WP_005602733.1 or hisH or WP_005603078.1 or NQ527_RS03240 or NQ527_RS09495

17. Indolepyruvate ferredoxin oxidoreductase (phenylpyvurate)
   CoA + Phenylpyruvate + Ferredoxin (oxidized form 4:2) ⇌ CO2 + H+ + Phenylacetyl-CoA + Ferredoxin (reduced form 4:2)  (cytosol)

18. Chorismate mutase, EC 5.4.99.5
   Chorismate → Prephenate  (cytosol)
   Genes: pheA

19. Prephenate dehydrogenase, EC 1.3.1.12
   NAD+ + Prephenate → 3-(4-Hydroxyphenyl)pyruvate + CO2 + NADH  (cytosol)
   Genes: NQ527_RS05695

20. Prephenate dehydratase, EC 4.2.1.91
   H+ + Prephenate → CO2 + H2O + Phenylpyruvate  (cytosol)
   Genes: pheA

21. Quinate dehydrogenase, EC 1.1.1.282
   NAD+ + Quinate ⇌ 3-Dehydroquinate + 2 H+ + NADH  (cytosol)
   Genes: aroE

Subsystem: Tyrosine, Tryptophan, and Phenylalanine Metabolism